Reactions with no subsystem in Mycoplasma gallisepticum NC08_2008.031-4-3P
Subsystem of Path2Models BMID000000142461, a genome-scale metabolic model of Mycoplasma gallisepticum NC08_2008.031-4-3P. It holds 4 reactions and 4 genes.

1. pyruvate:NAD+ 2-oxidoreductase (CoA-acetylating) (MNXR4132_i), EC 1.2.1.-, 1.2.1.51, 1.2.4.1, 1.8.1.4, 2.3.1.12
   CoA + pyruvate + NAD(+) <=> NADH(2-) + CO(2) + acetyl-CoA(4-)  (intracellular)
   Genes: HFMG08NCA_3555 or HFMG08NCA_3559 or HFMG08NCA_3565 or HFMG08NCA_3571

2. 2-Oxoglutarate dehydrogenase complex (MNXR595_i), EC 1.2.1.52, 1.2.4.2, 1.8.1.4, 2.3.1.61
   CoA + 2-oxoglutarate + NAD(+) <=> NADH(2-) + CO(2) + succinyl-CoA(5-)  (intracellular)
   Genes: HFMG08NCA_3555

3. 2-oxoglutarate:[dihydrolipoyllysine-residue succinyltransferase]-lipoyllysine 2-oxidoreductase (decarboxylating, acceptor-succinylating) (MNXR48458_i), EC 1.2.4.2
   2 H(+) + 2-oxoglutarate + Enzyme N6-(lipoyl)lysine <=> CO(2) + [Dihydrolipoyllysine-residue succinyltransferase] S-succinyldihydrolipoyllysine  (intracellular)
   Genes: HFMG08NCA_3555

4. BIOMASS_REACTION
   glycine + L-tyrosine zwitterion + L-aspartate(1-) + L-lysinium(1+) + L-threonine zwitterion + L-isoleucine zwitterion + L-leucine zwitterion + L-valine zwitterion + L-argininium(1+) + L-asparagine zwitterion + glutamate(1-) + L-glutamine zwitterion + L-proline + L-histidine zwitterion + L-alanine zwitterion + L-serine + L-cysteine zwitterion + L-methionine zwitterion + L-phenylalanine + L-tryptophan zwitterion + AMP + GMP(3-) + CMP + UMP(2-) + dAMP + dGMP(2-) + dCMP(2-) + dTMP + glycogen + ATP => ADP + phosphate + biomass  (biomass)